methyl indole-3-acetate interconversion in an organism or community that the file does not name
Subsystem of Prokaryote_Universal (emmamglass/reconstructor), a genome-scale metabolic model of an organism or community that the file does not name. It holds 5 reactions.
The model file names no subsystems; reactions are grouped by the subsystem or pathway that their identifiers have in BiGG, VMH, KEGG or MetaCyc, so a group may be only a fragment of its pathway.

1. RXN-10711, EC 3.1.1.1
   H2O + IAA methyl ester ⇌ H+ + Methanol + Indoleacetate  (cytosol)

2. RXN-10711, EC 3.1.1.1
   H2O + IAA methyl ester ⇌ H+ + Methanol + Indoleacetate  (cytosol)

3. RXN-10711, EC 3.1.1.1
   H2O + IAA methyl ester ⇌ H+ + Methanol + Indoleacetate  (cytosol)

4. RXN-10711, EC 3.1.1.1
   H2O + IAA methyl ester ⇌ H+ + Methanol + Indoleacetate  (cytosol)

5. RXN-9825, EC 2.1.1.-, 2.1.1.278
   S-Adenosyl-L-methionine + Indoleacetate ⇌ S-Adenosyl-homocysteine + IAA methyl ester  (cytosol)